Lactobacillus paracasei subsp. paracasei Lpp126 (Tjmoutinho/Lactobacillus): Fatty acid elongation
Organism: Lacticaseibacillus paracasei subsp. paracasei Lpp126
6 reactions and 1 gene.
The model file names no subsystems; reactions are grouped by the subsystem or pathway that their identifiers have in BiGG, VMH, KEGG or MetaCyc, so a group may be only a fragment of its pathway.

reaction | equation | compartment | EC | gene rule | PMID
Hexanoyl-CoA:acetyl-CoA C-acyltransferase | Acetyl-CoA + Hexanoyl-CoA <-> CoA + 3-Oxooctanoyl-CoA | cytosol | 2.3.1.16 | 1256206_._3_._peg_._2413 | -
Octanoyl-CoA:acetyl-CoA C-acyltransferase | Acetyl-CoA + Octanoyl-CoA <-> CoA + 3-Oxodecanoyl-CoA | cytosol | 2.3.1.16 | 1256206_._3_._peg_._2413 | -
myristoyl-CoA:acetylCoA C-myristoyltransferase | Acetyl-CoA + Myristoyl-CoA <-> CoA + 3-Oxopalmitoyl-CoA | cytosol | 2.3.1.155, 2.3.1.16 | 1256206_._3_._peg_._2413 | -
Decanoyl-CoA:acetyl-CoA C-acyltransferase | Acetyl-CoA + Decanoyl-CoA <-> CoA + 3-Oxododecanoyl-CoA | cytosol | 2.3.1.16 | 1256206_._3_._peg_._2413 | -
butanoyl-CoA:acetyl-CoA C-butanoyltransferase | Acetyl-CoA + Butyryl-CoA <-> CoA + 3-Oxohexanoyl-CoA | cytosol | 2.3.1.16, 2.3.1.9 | 1256206_._3_._peg_._2413 or 1256206_._3_._peg_._2413 | -
Lauroyl-CoA:acetyl-CoA C-acyltransferase | Acetyl-CoA + Lauroyl-CoA <-> CoA + 3-Oxotetradecanoyl-CoA | cytosol | 2.3.1.16 | 1256206_._3_._peg_._2413 | -